Oxford Tomato Core Model (cropsinsilico/ODE_FBA_Photosynthesis2021): -phosphate biosynthesis
Organism: an organism or community that the file does not name
4 reactions.

1. OROPRIBTRANS-RXN:Orotate phosphoribosyltransferase (OROPRIBTRANS_RXN_p), EC 2.4.2.10
   Orotate + 0.35 H+ + 0.2 aPRPP + 0.8 PRPP => 0.55 PPi + OROTIDINE-5-PHOSPHATE + 0.45 bPPI  (plastid)

2. OROTPDECARB-RXN:Orotidine-5'-phosphate decarboxylase (OROTPDECARB_RXN_p), EC 4.1.1.23
   H+ + OROTIDINE-5-PHOSPHATE => UMP + CARBON-DIOXIDE  (plastid)

3. ASPCARBTRANS-RXN:Aspartate carbamoyltransferase (ASPCARBTRANS_RXN_p), EC 2.1.3.2
   L-ASPARTATE + CARBAMOYL-P => Pi + H+ + CARBAMYUL-L-ASPARTATE  (plastid)

4. DIHYDROOROT-RXN:Dihydroorotase (DIHYDROOROT_RXN_p), EC 3.5.2.3
   H+ + CARBAMYUL-L-ASPARTATE => DI-H-OROTATE + H2O  (plastid)